Aromatic Compound degradation in an organism or community that the file does not name
Subsystem of NL_bin_36_pep (JianfengLiu1/Biohydrogen_GEMs_iMeta), a genome-scale metabolic model of an organism or community that the file does not name. It holds 6 reactions and 1 gene.
The model file names no subsystems; reactions are grouped by the subsystem or pathway that their identifiers have in BiGG, VMH, KEGG or MetaCyc, so a group may be only a fragment of its pathway.

1. Benzoylsuccinyl-CoA thiolase
   Coenzyme A + 4 H+ + O-Succinylbenzoyl-CoA <=> Benzoyl-CoA + Succinyl-CoA  (cytosol)
   MetaNetX MNXR96324

2. Succinyl:benzoate CoA transferase
   Benzoate + 4 H+ + Succinyl-CoA <=> Benzoyl-CoA + Succinate  (cytosol)
   MetaNetX MNXR104614

3. Succinyl:4-hydroxybenzoate CoA transferase
   4-Hydroxybenzoate + Succinyl-CoA <=> 4 hydroxybenoyl CoA + Succinate  (cytosol)

4. 4-hydroxybenzoylCoA reducatse
   4 hydroxybenoyl CoA + Ferredoxin (reduced form 4:2) + 6 H+ => Ferredoxin (oxidized form 4:2) + Benzoyl-CoA + H2O  (cytosol)

5. Benzaldehyde dehydrogenase, EC 1.2.1.28, 1.2.1.29
   Benzaldehyde + H2O + Nicotinamide adenine dinucleotide <=> Benzoate + 2 H+ + Nicotinamide adenine dinucleotide - reduced  (cytosol)
   Genes: NL_bin_36_GM000423
   Rhea 11840, 11841; KEGG R01419, R01486; MetaNetX MNXR96365

6. 4-hydroxybenzaldehyde dehydrogenase, EC 1.2.1.28, 1.2.1.64
   4-Hydroxybenzaldehyde + H2O + Nicotinamide adenine dinucleotide <=> 4-Hydroxybenzoate + 2 H+ + Nicotinamide adenine dinucleotide - reduced  (cytosol)
   Genes: NL_bin_36_GM000423
   Rhea 20305, 20306; KEGG R01293; MetaNetX MNXR105209